AGORA2 Streptococcus agalactiae BSU133: Transport, extracellular (part 1 of 3)
Organism: Streptococcus agalactiae BSU133
472 reactions and 136 genes.

1. Transport of D-Glucuronate (in),1-hydroxy S-ibuprofen-glucuronide
   1-hydroxy S-ibuprofen-glucuronide [extracellular space] -> 1-hydroxy S-ibuprofen-glucuronide [cytosol]
   Genes: 1105233.3.1450_58.peg

2. beta-glucuronidase reaction product export,1-hydroxy S-ibuprofen
   1-hydroxy S-ibuprofen [cytosol] -> 1-hydroxy S-ibuprofen [extracellular space]

3. transport of D-Glucuronate 1-OH-midazolam-glucuronide
   1-OH-midazolam-glucuronide [extracellular space] -> 1-OH-midazolam-glucuronide [cytosol]
   Genes: 1105233.3.1450_58.peg

4. beta-glucuronidase reaction product export 1-OH-midazolam
   1-OH-midazolam [cytosol] -> 1-OH-midazolam [extracellular space]

5. transport of D-Glucuronate 2-hydroxy-atorvastatin-acyl-glucuronide
   2-hydroxy-atorvastatin-acyl-glucuronide [extracellular space] -> 2-hydroxy-atorvastatin-acyl-glucuronide [cytosol]
   Genes: 1105233.3.1450_58.peg

6. beta-glucuronidase reaction product export 2-hydroxy-atorvastatin-acid / ortho-hydroxy-atorvastatin acid
   2-hydroxy-atorvastatin-acid / ortho-hydroxy-atorvastatin acid [cytosol] -> 2-hydroxy-atorvastatin-acid / ortho-hydroxy-atorvastatin acid [extracellular space]

7. transport of D-Glucuronate 2-hydroxy-atorvastatin-lactone-glucuronide
   2-hydroxy-atorvastatin-lactone-glucuronide [extracellular space] -> 2-hydroxy-atorvastatin-lactone-glucuronide [cytosol]
   Genes: 1105233.3.1450_58.peg

8. beta-glucuronidase reaction product export 2-hydroxy-atorvastatin-lactone / ortho-hydroxy-atorvastatin lactone
   2-hydroxy-atorvastatin-lactone / ortho-hydroxy-atorvastatin lactone [cytosol] -> 2-hydroxy-atorvastatin-lactone / ortho-hydroxy-atorvastatin lactone [extracellular space]

9. Transport of D-Glucuronate (in),2-hydroxy S-ibuprofen-glucuronide
   2-hydroxy S-ibuprofen-glucuronide [extracellular space] -> 2-hydroxy S-ibuprofen-glucuronide [cytosol]
   Genes: 1105233.3.1450_58.peg

10. beta-glucuronidase reaction product export,2-hydroxy-S-ibuprofen
   2-hydroxy-S-ibuprofen [cytosol] -> 2-hydroxy-S-ibuprofen [extracellular space]

11. transport of D-Glucuronate 2-Hydroxy Carbamazepine Glucuronide
   2-Hydroxy Carbamazepine Glucuronide [extracellular space] -> 2-Hydroxy Carbamazepine Glucuronide [cytosol]
   Genes: 1105233.3.1450_58.peg

12. beta-glucuronidase reaction product export 2-Hydroxycarbamazepine
   2-Hydroxycarbamazepine [cytosol] -> 2-Hydroxycarbamazepine [extracellular space]

13. transport of D-Glucuronate 2-Hydroxymetronidazole Glucuronide
   2-Hydroxymetronidazole Glucuronide [extracellular space] -> 2-Hydroxymetronidazole Glucuronide [cytosol]
   Genes: 1105233.3.1450_58.peg

14. beta-glucuronidase reaction product export 2-Hydroxymetronidazole
   2-Hydroxymetronidazole [cytosol] -> 2-Hydroxymetronidazole [extracellular space]

15. Transport of D-Glucuronate (in),3-hydroxy S-ibuprofen-glucuronide
   3-hydroxy S-ibuprofen-glucuronide [extracellular space] -> 3-hydroxy S-ibuprofen-glucuronide [cytosol]
   Genes: 1105233.3.1450_58.peg

16. beta-glucuronidase reaction product export,3-hydroxy S-ibuprofen
   3-hydroxy S-ibuprofen [cytosol] -> 3-hydroxy S-ibuprofen [extracellular space]

17. beta-glucuronidase reaction product export 3-methoxy-acetaminophen
   3-methoxy-acetaminophen [cytosol] -> 3-methoxy-acetaminophen [extracellular space]

18. transport of D-Glucuronate 3-Hydroxy Carbamazepine Glucuronide
   3-Hydroxy Carbamazepine Glucuronide [extracellular space] -> 3-Hydroxy Carbamazepine Glucuronide [cytosol]
   Genes: 1105233.3.1450_58.peg

19. beta-glucuronidase reaction product export 3-Hydroxycarbamazepine
   3-Hydroxycarbamazepine [cytosol] -> 3-Hydroxycarbamazepine [extracellular space]

20. transport of D-Glucuronate 3-Hydroxydesloratadine Glucuronide
   3-Hydroxydesloratadine Glucuronide [extracellular space] -> 3-Hydroxydesloratadine Glucuronide [cytosol]
   Genes: 1105233.3.1450_58.peg

21. beta-glucuronidase reaction product export 3-Hydroxydesloratadine
   3-Hydroxydesloratadine [cytosol] -> 3-Hydroxydesloratadine [extracellular space]

22. transport of D-Glucuronate 3-Hydroxy N-Desethylamiodarone Glucuronide (3-Hydroxy_MDEA_Glc) (M15)
   3-Hydroxy N-Desethylamiodarone Glucuronide (3-Hydroxy_MDEA_Glc) (M15) [extracellular space] -> 3-Hydroxy N-Desethylamiodarone Glucuronide (3-Hydroxy_MDEA_Glc) (M15) [cytosol]
   Genes: 1105233.3.1450_58.peg

23. beta-glucuronidase reaction product export 3-Hydroxy N-Desethylamiodarone (3-Hydroxy_MDEA) (M8)
   3-Hydroxy N-Desethylamiodarone (3-Hydroxy_MDEA) (M8) [cytosol] -> 3-Hydroxy N-Desethylamiodarone (3-Hydroxy_MDEA) (M8) [extracellular space]

24. transport of D-Glucuronate 3-Hydroxymorphinan O-Glucuronide
   3-Hydroxymorphinan O-Glucuronide [extracellular space] -> 3-Hydroxymorphinan O-Glucuronide [cytosol]
   Genes: 1105233.3.1450_58.peg

25. beta-glucuronidase reaction product export 3-Hydroxymorphinan
   3-Hydroxymorphinan [cytosol] -> 3-Hydroxymorphinan [extracellular space]

26. transport of D-Glucuronate 4-Dehydroxytempol 1-O-Glucuronide
   4-Dehydroxytempol 1-O-Glucuronide [extracellular space] -> 4-Dehydroxytempol 1-O-Glucuronide [cytosol]
   Genes: 1105233.3.1450_58.peg

27. beta-glucuronidase reaction product export 4-Dehydroxytempol
   4-Dehydroxytempol [cytosol] -> 4-Dehydroxytempol [extracellular space]

28. transport of D-Glucuronate 4-OH-midazolam-glucuronide
   4-OH-midazolam-glucuronide [extracellular space] -> 4-OH-midazolam-glucuronide [cytosol]
   Genes: 1105233.3.1450_58.peg

29. beta-glucuronidase reaction product export 4-OH-midazolam
   4-OH-midazolam [cytosol] -> 4-OH-midazolam [extracellular space]

30. transport of D-Glucuronate 4-Hydroxydiclofenac Glucuronide
   4-Hydroxydiclofenac Glucuronide [extracellular space] -> 4-Hydroxydiclofenac Glucuronide [cytosol]
   Genes: 1105233.3.1450_58.peg

31. beta-glucuronidase reaction product export 4-Hydroxydiclofenac
   4-Hydroxydiclofenac [cytosol] -> 4-Hydroxydiclofenac [extracellular space]

32. transport of D-Glucuronate 4-Hydroxybenzyl Ketoprofen Glucuronide
   4-Hydroxybenzyl Ketoprofen Glucuronide [extracellular space] -> 4-Hydroxybenzyl Ketoprofen Glucuronide [cytosol]
   Genes: 1105233.3.1450_58.peg

33. beta-glucuronidase reaction product export 4-Hydroxybenzyl Ketoprofen
   4-Hydroxybenzyl Ketoprofen [cytosol] -> 4-Hydroxybenzyl Ketoprofen [extracellular space]

34. transport of D-Glucuronate 4-Hydroxy Levamisole Glucuronide
   4-Hydroxy Levamisole Glucuronide [extracellular space] -> 4-Hydroxy Levamisole Glucuronide [cytosol]
   Genes: 1105233.3.1450_58.peg

35. beta-glucuronidase reaction product export 4-Hydroxy Levamisole (M1)
   4-Hydroxy Levamisole (M1) [cytosol] -> 4-Hydroxy Levamisole (M1) [extracellular space]

36. transport of D-Glucuronate 4-Hydroxymethamphetamine Glucuronide
   4-Hydroxymethamphetamine Glucuronide [extracellular space] -> 4-Hydroxymethamphetamine Glucuronide [cytosol]
   Genes: 1105233.3.1450_58.peg

37. beta-glucuronidase reaction product export 4-Hydroxymethamphetamine
   4-Hydroxymethamphetamine [cytosol] -> 4-Hydroxymethamphetamine [extracellular space]

38. transport of D-Glucuronate 4-Hydroxypropranolol Glucuronide
   4-Hydroxypropranolol Glucuronide [extracellular space] -> 4-Hydroxypropranolol Glucuronide [cytosol]
   Genes: 1105233.3.1450_58.peg

39. beta-glucuronidase reaction product export 4-Hydroxypropanolol
   4-Hydroxypropanolol [cytosol] -> 4-Hydroxypropanolol [extracellular space]

40. transport of D-Glucuronate 4-Hydroxy Triazolam Glucuronide
   4-Hydroxy Triazolam Glucuronide [extracellular space] -> 4-Hydroxy Triazolam Glucuronide [cytosol]
   Genes: 1105233.3.1450_58.peg

41. beta-glucuronidase reaction product export 4-Hydroxytriazolam
   4-Hydroxytriazolam [cytosol] -> 4-Hydroxytriazolam [extracellular space]

42. transport of D-Glucuronate 4-Hydroxyvoriconazole Glucuronide
   4-Hydroxyvoriconazole Glucuronide [extracellular space] -> 4-Hydroxyvoriconazole Glucuronide [cytosol]
   Genes: 1105233.3.1450_58.peg

43. beta-glucuronidase reaction product export 4-Hydroxyvoriconazole
   4-Hydroxyvoriconazole [cytosol] -> 4-Hydroxyvoriconazole [extracellular space]

44. transport of D-Glucuronate 5-hydroxy-fluvastatin-glucuronide
   5-hydroxy-fluvastatin-glucuronide [extracellular space] -> 5-hydroxy-fluvastatin-glucuronide [cytosol]
   Genes: 1105233.3.1450_58.peg

45. beta-glucuronidase reaction product export 5-hydroxy-fluvastatin
   5-hydroxy-fluvastatin [cytosol] -> 5-hydroxy-fluvastatin [extracellular space]

46. transport of D-Glucuronate 5-Hydroxy-Sulfapyridine-O-Glucuronide
   5-Hydroxy-Sulfapyridine-O-Glucuronide [extracellular space] -> 5-Hydroxy-Sulfapyridine-O-Glucuronide [cytosol]
   Genes: 1105233.3.1450_58.peg

47. beta-glucuronidase reaction product export 5-Hydroxy-Sulfapyridine
   5-Hydroxy-Sulfapyridine [cytosol] -> 5-Hydroxy-Sulfapyridine [extracellular space]

48. transport of D-Glucuronate 6-beta-OH-gliclazide-glucuronide
   6-beta-OH-gliclazide-glucuronide [extracellular space] -> 6-beta-OH-gliclazide-glucuronide [cytosol]
   Genes: 1105233.3.1450_58.peg

49. beta-glucuronidase reaction product export 6-beta-OH-gliclazide
   6-beta-OH-gliclazide [cytosol] -> 6-beta-OH-gliclazide [extracellular space]

50. transport of D-Glucuronate 6-hydroxy-fluvastatin-glucuronide
   6-hydroxy-fluvastatin-glucuronide [extracellular space] -> 6-hydroxy-fluvastatin-glucuronide [cytosol]
   Genes: 1105233.3.1450_58.peg

51. beta-glucuronidase reaction product export 6-hydroxy-fluvastatin
   6-hydroxy-fluvastatin [cytosol] -> 6-hydroxy-fluvastatin [extracellular space]

52. Transport of D-Glucuronate (in),7-beta-OH-gliclazide-glucuronide
   7-beta-OH-gliclazide-glucuronide [extracellular space] -> 7-beta-OH-gliclazide-glucuronide [cytosol]
   Genes: 1105233.3.1450_58.peg

53. beta-glucuronidase reaction product export,7-beta-OH-gliclazide
   7-beta-OH-gliclazide [cytosol] -> 7-beta-OH-gliclazide [extracellular space]

54. transport of D-Glucuronate 7-hydroxy-Efavirenz Glucuronide
   7-hydroxy-Efavirenz Glucuronide [extracellular space] -> 7-hydroxy-Efavirenz Glucuronide [cytosol]
   Genes: 1105233.3.1450_58.peg

55. beta-glucuronidase reaction product export 7-hydroxy-Efavirenz
   7-hydroxy-Efavirenz [cytosol] -> 7-hydroxy-Efavirenz [extracellular space]

56. transport of D-Glucuronate 8 14-Dihydroxyefavirenz Glucuronide
   8,14-Dihydroxyefavirenz Glucuronide [extracellular space] -> 8,14-Dihydroxyefavirenz Glucuronide [cytosol]
   Genes: 1105233.3.1450_58.peg

57. beta-glucuronidase reaction product export 8 14-Dihydroxyefavirenz
   8,14-Dihydroxyefavirenz [cytosol] -> 8,14-Dihydroxyefavirenz [extracellular space]

58. transport of D-Glucuronate 8-hydroxy-Efavirenz Glucuronide
   8-hydroxy-Efavirenz Glucuronide [extracellular space] -> 8-hydroxy-Efavirenz Glucuronide [cytosol]
   Genes: 1105233.3.1450_58.peg

59. beta-glucuronidase reaction product export 8-hydroxy-Efavirenz
   8-hydroxy-Efavirenz [cytosol] -> 8-hydroxy-Efavirenz [extracellular space]

60. Acetaldehyde Reversible Transport
   Acetaldehyde [extracellular space] <-> Acetaldehyde [cytosol]

61. N-acetylglucosamine transport via proton symport irreversible
   N-acetyl-D-glucosamine [extracellular space] + H+ [extracellular space] -> N-acetyl-D-glucosamine [cytosol] + H+ [cytosol]

62. N-Acetyl-D-glucosamine transport via PEP:Pyr PTS, EC 2.7.1.69
   N-acetyl-D-glucosamine [extracellular space] + Phosphoenolpyruvate [cytosol] -> N-acetyl-D-glucosamine 6-phosphate(2-) [cytosol] + Pyruvate [cytosol]
   Genes: SAG0103_RS112955 and unknown genes

63. transport of D-Glucuronate Acetaminophen glucuronide
   Acetaminophen glucuronide [extracellular space] -> Acetaminophen glucuronide [cytosol]
   Genes: 1105233.3.1450_58.peg

64. transport of D-Glucuronate Acetaminophen Glucuronide
   Acetaminophen Glucuronide [extracellular space] -> Acetaminophen Glucuronide [cytosol]
   Genes: 1105233.3.1450_58.peg

65. beta-glucuronidase reaction product export Acetaminophen
   acetaminophen/ paracetamol [cytosol] -> acetaminophen/ paracetamol [extracellular space]

66. N-acetylneuraminic acid uptake via ABC transporter
   N-acetylneuraminate [extracellular space] + ATP [cytosol] + H2O [cytosol] -> N-acetylneuraminate [cytosol] + ADP [cytosol] + H+ [cytosol] + phosphate [cytosol]

67. R acetoin diffusion
   (R)-Acetoin [extracellular space] <-> (R)-Acetoin [cytosol]

68. transport of D-Glucuronate Acetyl 4-Aminobenzoylglycine Glucuronide
   Acetyl 4-Aminobenzoylglycine Glucuronide [extracellular space] -> Acetyl 4-Aminobenzoylglycine Glucuronide [cytosol]
   Genes: 1105233.3.1450_58.peg

69. beta-glucuronidase reaction product export Acetyl 4-Aminobenzoylglycine
   Acetyl 4-Aminobenzoylglycine [cytosol] -> Acetyl 4-Aminobenzoylglycine [extracellular space]

70. acetate transporter
   Acetate [extracellular space] <-> Acetate [cytosol]

71. Adenosylcobalamin transport via ABC system
   Adenosylcobalamin [extracellular space] + ATP [cytosol] + H2O [cytosol] -> Adenosylcobalamin [cytosol] + ADP [cytosol] + H+ [cytosol] + phosphate [cytosol]
   Genes: 1105233.3.1510_58.peg

72. L-alanyl-L-aspartate transport via ABC system
   L-alanyl-L-aspartate [extracellular space] + ATP [cytosol] + H2O [cytosol] -> ADP [cytosol] + L-alanyl-L-aspartate [cytosol] + H+ [cytosol] + phosphate [cytosol]
   Genes: SAG0103_RS119210 or (SAG0103_RS119200 or SAG0103_RS110905) or (SAG0103_RS110900 or SAG0103_RS119205) or (SAG0103_RS119190 or SAG0103_RS120210)

73. L-alanyl-L-glutamine transport via ABC system
   L-alanyl-L-glutamine [extracellular space] + ATP [cytosol] + H2O [cytosol] -> ADP [cytosol] + L-alanyl-L-glutamine [cytosol] + H+ [cytosol] + phosphate [cytosol]
   Genes: SAG0103_RS119210 or (SAG0103_RS119200 or SAG0103_RS110905) or (SAG0103_RS110900 or SAG0103_RS119205) or (SAG0103_RS120210 or SAG0103_RS119190)

74. L-alanyl-L-glutamate transport via ABC system
   L-alanyl-L-glutamate [extracellular space] + ATP [cytosol] + H2O [cytosol] -> ADP [cytosol] + L-alanyl-L-glutamate [cytosol] + H+ [cytosol] + phosphate [cytosol]
   Genes: SAG0103_RS119210 or (SAG0103_RS119200 or SAG0103_RS110905) or (SAG0103_RS110900 or SAG0103_RS119205) or (SAG0103_RS120210 or SAG0103_RS119190)

75. L-alanylglycine transport via ABC system
   L-alanylglycine [extracellular space] + ATP [cytosol] + H2O [cytosol] -> ADP [cytosol] + L-alanylglycine [cytosol] + H+ [cytosol] + phosphate [cytosol]
   Genes: SAG0103_RS119210 or (SAG0103_RS110905 or SAG0103_RS119200) or (SAG0103_RS110900 or SAG0103_RS119205) or (SAG0103_RS119190 or SAG0103_RS120210)

76. L-alanyl-L-histidine transport via ABC system
   L-alanyl-L-histidine [extracellular space] + ATP [cytosol] + H2O [cytosol] -> ADP [cytosol] + L-alanyl-L-histidine [cytosol] + H+ [cytosol] + phosphate [cytosol]
   Genes: SAG0103_RS119210 or (SAG0103_RS119200 or SAG0103_RS110905) or (SAG0103_RS110900 or SAG0103_RS119205) or (SAG0103_RS120210 or SAG0103_RS119190)

77. L-alanyl-L-leucine transport via ABC system
   L-alanyl-L-leucine [extracellular space] + ATP [cytosol] + H2O [cytosol] -> ADP [cytosol] + L-alanyl-L-leucine [cytosol] + H+ [cytosol] + phosphate [cytosol]
   Genes: SAG0103_RS119210 or (SAG0103_RS110905 or SAG0103_RS119200) or (SAG0103_RS119205 or SAG0103_RS110900) or (SAG0103_RS120210 or SAG0103_RS119190)

78. L-alanyl-L-threonine transport via ABC system
   L-alanyl-L-threonine [extracellular space] + ATP [cytosol] + H2O [cytosol] -> ADP [cytosol] + L-alanyl-L-threonine [cytosol] + H+ [cytosol] + phosphate [cytosol]
   Genes: SAG0103_RS119210 or (SAG0103_RS119200 or SAG0103_RS110905) or (SAG0103_RS110900 or SAG0103_RS119205) or (SAG0103_RS119190 or SAG0103_RS120210)

79. L-Alanine Reversible Transport via Proton Symport
   L-alanine [extracellular space] + H+ [extracellular space] <-> L-alanine [cytosol] + H+ [cytosol]

80. transport of D-Glucuronate 4-Hydroxyalprazolam Glucuronide
   4-Hydroxyalprazolam Glucuronide [extracellular space] -> 4-Hydroxyalprazolam Glucuronide [cytosol]
   Genes: 1105233.3.1450_58.peg

81. beta-glucuronidase reaction product export 4-Hydroxyalprazolam
   4-Hydroxyalprazolam [cytosol] -> 4-Hydroxyalprazolam [extracellular space]

82. transport of D-Glucuronate Alpha-Hydroxyalprazolam Glucuronide
   Alpha-Hydroxyalprazolam Glucuronide [extracellular space] -> Alpha-Hydroxyalprazolam Glucuronide [cytosol]
   Genes: 1105233.3.1450_58.peg

83. beta-glucuronidase reaction product export Alpha-Hydroxyalprazolam
   Alpha-Hydroxyalprazolam [cytosol] -> Alpha-Hydroxyalprazolam [extracellular space]

84. transport of D-Glucuronate Desmethylalfentanil Glucuronide (AM14 Glucuronide)
   Desmethylalfentanil Glucuronide (AM14 Glucuronide) [extracellular space] -> Desmethylalfentanil Glucuronide (AM14 Glucuronide) [cytosol]
   Genes: 1105233.3.1450_58.peg

85. beta-glucuronidase reaction product export Desmethylalfentanil (AM14)
   Desmethylalfentanil (AM14) [cytosol] -> Desmethylalfentanil (AM14) [extracellular space]

86. beta-glucuronidase reaction product export AM1c (cyclosporine)
   AM1c (cyclosporine) [cytosol] -> AM1c (cyclosporine) [extracellular space]

87. transport of D-Glucuronate AM1c-glucuronide (cyclosporine)
   AM1c-glucuronide (cyclosporine) [extracellular space] -> AM1c-glucuronide (cyclosporine) [cytosol]
   Genes: 1105233.3.1450_58.peg

88. transport of D-Glucuronate N-(4-Hydroxyphenyl)Propanamide Glucuronide (AM5 Glucuronide)
   N-(4-Hydroxyphenyl)Propanamide Glucuronide (AM5 Glucuronide) [extracellular space] -> N-(4-Hydroxyphenyl)Propanamide Glucuronide (AM5 Glucuronide) [cytosol]
   Genes: 1105233.3.1450_58.peg

89. beta-glucuronidase reaction product export N-(4-Hydroxyphenyl)Propanamide (AM5)
   N-(4-Hydroxyphenyl)Propanamide (AM5) [cytosol] -> N-(4-Hydroxyphenyl)Propanamide (AM5) [extracellular space]

90. transport of D-Glucuronate Desmethylnoralfentanil Glucuronide (AM6 Glucuronide)
   Desmethylnoralfentanil Glucuronide (AM6 Glucuronide) [extracellular space] -> Desmethylnoralfentanil Glucuronide (AM6 Glucuronide) [cytosol]
   Genes: 1105233.3.1450_58.peg

91. beta-glucuronidase reaction product export Desmethylnoralfentanil (AM6)
   Desmethylnoralfentanil (AM6) [cytosol] -> Desmethylnoralfentanil (AM6) [extracellular space]

92. transport of D-Glucuronate Carboxylamiodarone Glucuronide (M19)
   Carboxylamiodarone Glucuronide (M19) [extracellular space] -> Carboxylamiodarone Glucuronide (M19) [cytosol]
   Genes: 1105233.3.1450_58.peg

93. beta-glucuronidase reaction product export Carboxylamiodarone (M12)
   Carboxylamiodarone (M12) [cytosol] -> Carboxylamiodarone (M12) [extracellular space]

94. transport of D-Glucuronate Amiodarone Glucuronide (M16)
   Amiodarone Glucuronide (M16) [extracellular space] -> Amiodarone Glucuronide (M16) [cytosol]
   Genes: 1105233.3.1450_58.peg

95. beta-glucuronidase reaction product export Amiodarone
   Amiodarone [cytosol] -> Amiodarone [extracellular space]

96. transport of D-Glucuronate Amantadine M6 Glucuronide
   Amantadine M6 Glucuronide [extracellular space] -> Amantadine M6 Glucuronide [cytosol]
   Genes: 1105233.3.1450_58.peg

97. beta-glucuronidase reaction product export Oxidation Product Of M3 M6
   Oxidation Product Of M3 M6 [cytosol] -> Oxidation Product Of M3 M6 [extracellular space]

98. transport of D-Glucuronate 4-Aminobenzoylglycine Glucuronide
   4-Aminobenzoylglycine Glucuronide [extracellular space] -> 4-Aminobenzoylglycine Glucuronide [cytosol]
   Genes: 1105233.3.1450_58.peg

99. beta-glucuronidase reaction product export 4-Aminobenzoylglycine
   4-Aminobenzoylglycine [cytosol] -> 4-Aminobenzoylglycine [extracellular space]

100. arbutin transport via PEP:Pyr PTS
   Arbutin [extracellular space] + Phosphoenolpyruvate [cytosol] -> Arbutin 6-phosphate [cytosol] + Pyruvate [cytosol]
   Genes: (SAG0103_RS115400 or SAG0103_RS113105) and unknown gene and (SAG0103_RS115400 or SAG0103_RS113105) and (SAG0103_RS115400 or SAG0103_RS113105) and SAG0103_RS112955

101. L-arabinose transport via ABC system, EC 3.6.3.17
   L-arabinose [extracellular space] + ATP [cytosol] + H2O [cytosol] -> ADP [cytosol] + L-arabinose [cytosol] + H+ [cytosol] + phosphate [cytosol]
   Genes: (SAG0103_RS114390 and unknown genes or SAG0103_RS117810

102. L-arginine transport via ABC system, EC 3.6.3.21
   L-arginine [extracellular space] + ATP [cytosol] + H2O [cytosol] -> ADP [cytosol] + L-arginine [cytosol] + H+ [cytosol] + phosphate [cytosol]
   Genes: 1105233.3.284_30.peg

103. Y+Lat2 Utilized Transport
   L-arginine [extracellular space] + Ornithine [cytosol] <-> L-arginine [cytosol] + Ornithine [extracellular space]
   Genes: 1105233.3.290.peg or 1105233.3.361.peg

104. L arginine transport in via proton symport
   L-arginine [extracellular space] + H+ [extracellular space] -> L-arginine [cytosol] + H+ [cytosol]

105. arsenobetaine transport in via ABC system
   Arsenobetaine [extracellular space] + ATP [cytosol] + H2O [cytosol] -> ADP [cytosol] + Arsenobetaine [cytosol] + H+ [cytosol] + phosphate [cytosol]
   Genes: SAG0103_RS117485 and SAG0103_RS117480 and SAG0103_RS117480

106. arsenobetaine transport in via proton symport
   Arsenobetaine [extracellular space] + H+ [extracellular space] <-> Arsenobetaine [cytosol] + H+ [cytosol]
   Genes: SAG0103_RS119850 or SAG0103_RS119845

107. L-asparagine reversible transport via proton symport
   L-asparagine [extracellular space] + H+ [extracellular space] <-> L-asparagine [cytosol] + H+ [cytosol]

108. L-aspartate reversible transport via proton symport
   L-aspartate [extracellular space] + H+ [extracellular space] <-> L-aspartate [cytosol] + H+ [cytosol]

109. beta-glucuronidase reaction product export atorvastatin-acid
   atorvastatin-acid [cytosol] -> atorvastatin-acid [extracellular space]

110. transport of D-Glucuronate atorvastatin-acyl-glucuronide / G2
   atorvastatin-acyl-glucuronide / G2 [extracellular space] -> atorvastatin-acyl-glucuronide / G2 [cytosol]
   Genes: 1105233.3.1450_58.peg

111. transport of D-Glucuronate atorvastatin-ether-glucuronide -G1
   atorvastatin-ether-glucuronide -G1 [extracellular space] -> atorvastatin-ether-glucuronide -G1 [cytosol]
   Genes: 1105233.3.1450_58.peg

112. transport of D-Glucuronate atorvastatin-lactone-ether-glucuronide / G3
   atorvastatin-lactone-ether-glucuronide / G3 [extracellular space] -> atorvastatin-lactone-ether-glucuronide / G3 [cytosol]
   Genes: 1105233.3.1450_58.peg

113. beta-glucuronidase reaction product export atorvastatin-lactone
   atorvastatin-lactone [cytosol] -> atorvastatin-lactone [extracellular space]

114. transport of D-Glucuronate Bis-(P-Hydroxy-Phenyl)-Pyridyl-2-Methane Glucuronide
   Bis-(P-Hydroxy-Phenyl)-Pyridyl-2-Methane Glucuronide [extracellular space] -> Bis-(P-Hydroxy-Phenyl)-Pyridyl-2-Methane Glucuronide [cytosol]
   Genes: 1105233.3.1450_58.peg

115. beta-glucuronidase reaction product export (Bis-(P-Hydroxyphenyl)-Pyridyl-2-Methane
   (Bis-(P-Hydroxyphenyl)-Pyridyl-2-Methane [cytosol] -> (Bis-(P-Hydroxyphenyl)-Pyridyl-2-Methane [extracellular space]

116. beta-glucuronidase reaction product export BILR 355
   BILR 355 [cytosol] -> BILR 355 [extracellular space]

117. transport of D-Glucuronate BILR M10
   BILR M10 [extracellular space] -> BILR M10 [cytosol]
   Genes: 1105233.3.1450_58.peg

118. transport of D-Glucuronate BILR M12
   BILR M12 [extracellular space] -> BILR M12 [cytosol]
   Genes: 1105233.3.1450_58.peg

119. beta-glucuronidase reaction product export BILR M14
   BILR M14 [cytosol] -> BILR M14 [extracellular space]

120. transport of D-Glucuronate BILR M15
   BILR M15 [extracellular space] -> BILR M15 [cytosol]
   Genes: 1105233.3.1450_58.peg

121. transport of D-Glucuronate BILR M16
   BILR M16 [extracellular space] -> BILR M16 [cytosol]
   Genes: 1105233.3.1450_58.peg

122. beta-glucuronidase reaction product export BILR M7
   BILR M7 [cytosol] -> BILR M7 [extracellular space]

123. transport of D-Glucuronate Bosentan Glucuronide
   Bosentan Glucuronide [extracellular space] -> Bosentan Glucuronide [cytosol]
   Genes: 1105233.3.1450_58.peg

124. beta-glucuronidase reaction product export Bosentan
   Bosentan [cytosol] -> Bosentan [extracellular space]

125. transport of D-Glucuronate Benzoic acid glucuronide
   Benzoic Acid Glucuronide [extracellular space] -> Benzoic Acid Glucuronide [cytosol]
   Genes: 1105233.3.1450_58.peg

126. beta-glucuronidase reaction product export Benzoate
   benzoate [cytosol] -> benzoate [extracellular space]

127. Transport of D-Glucuronate (in),S-carboxy ibuprofen glucuronide
   S-carboxy ibuprofen glucuronide [extracellular space] -> S-carboxy ibuprofen glucuronide [cytosol]
   Genes: 1105233.3.1450_58.peg

128. beta-glucuronidase reaction product export,S-carboxy ibuprofen
   S-carboxy ibuprofen [cytosol] -> S-carboxy ibuprofen [extracellular space]

129. Calcium transport via proton antiport, irreversible
   calcium(2+) [extracellular space] + H+ [cytosol] -> calcium(2+) [cytosol] + H+ [extracellular space]

130. transport of D-Glucuronate Carbamazepine Glucuronide
   Carbamazepine Glucuronide [extracellular space] -> Carbamazepine Glucuronide [cytosol]
   Genes: 1105233.3.1450_58.peg

131. beta-glucuronidase reaction product export Carbamazepine
   Carbamazepine [cytosol] -> Carbamazepine [extracellular space]

132. transport of D-Glucuronate CD6168 Glucuronide
   CD6168 Glucuronide [extracellular space] -> CD6168 Glucuronide [cytosol]
   Genes: 1105233.3.1450_58.peg

133. beta-glucuronidase reaction product export CD6168
   CD6168 [cytosol] -> CD6168 [extracellular space]

134. cellobiose transport via PEPPyr PTS
   cellobiose [extracellular space] + Phosphoenolpyruvate [cytosol] -> 6-Phospho-beta-D-glucosyl-(1,4)-D-glucose [cytosol] + Pyruvate [cytosol]
   Genes: (SAG0103_RS115620 and SAG0103_RS115630) or SAG0103_RS115625

135. L-cysteinylglycine transport via ABC system
   ATP [cytosol] + L-cysteinylglycine [extracellular space] + H2O [cytosol] -> ADP [cytosol] + L-cysteinylglycine [cytosol] + H+ [cytosol] + phosphate [cytosol]
   Genes: SAG0103_RS119210 or (SAG0103_RS110905 or SAG0103_RS119200) or (SAG0103_RS110900 or SAG0103_RS119205) or (SAG0103_RS119190 or SAG0103_RS120210)

136. transport of D-Glucuronate Chloramphenicol 3-Glucuronide
   Chloramphenicol 3-Glucuronide [extracellular space] -> Chloramphenicol 3-Glucuronide [cytosol]
   Genes: 1105233.3.1450_58.peg

137. choline transport via ABC system
   ATP [cytosol] + Choline [extracellular space] + H2O [cytosol] -> ADP [cytosol] + Choline [cytosol] + H+ [cytosol] + phosphate [cytosol]
   Genes: SAG0103_RS116360 and SAG0103_RS116365 and SAG0103_RS116355 and SAG0103_RS116370

138. Choline ABC transport
   ATP [cytosol] + Choline sulfate [extracellular space] + H2O [cytosol] -> ADP [cytosol] + Choline sulfate [cytosol] + H+ [cytosol] + phosphate [cytosol]
   Genes: SAG0103_RS116355 and SAG0103_RS116370 and SAG0103_RS116365 and SAG0103_RS116360

139. transport of D-Glucuronate Carboxycelecoxib Glucuronide
   Carboxycelecoxib Glucuronide [extracellular space] -> Carboxycelecoxib Glucuronide [cytosol]
   Genes: 1105233.3.1450_58.peg

140. beta-glucuronidase reaction product export Carboxycelecoxib
   Carboxycelecoxib [cytosol] -> Carboxycelecoxib [extracellular space]

141. transport of D-Glucuronate Celecoxib Glucuronide
   Celecoxib Glucuronide [extracellular space] -> Celecoxib Glucuronide [cytosol]
   Genes: 1105233.3.1450_58.peg

142. beta-glucuronidase reaction product export Celecoxib
   Celecoxib [cytosol] -> Celecoxib [extracellular space]

143. beta-glucuronidase reaction product export Clopidogrel Carboxylic Acid
   Clopidogrel Carboxylic Acid [cytosol] -> Clopidogrel Carboxylic Acid [extracellular space]

144. transport of D-Glucuronate Clopidogrel Acyl-Beta-D-Glucuronide
   Clopidogrel Acyl-Beta-D-Glucuronide [extracellular space] -> Clopidogrel Acyl-Beta-D-Glucuronide [cytosol]
   Genes: 1105233.3.1450_58.peg

145. CO2 Transporter via Diffusion
   CO2 [extracellular space] <-> CO2 [cytosol]

146. cobalt transport in/out via permease (no H+)
   Co2+ [cytosol] <-> Co2+ [extracellular space]
   Genes: SAG0103_RS114330 or SAG0103_RS112700 or SAG0103_RS111750

147. L-carnitine transport via ABC system
   ATP [cytosol] + L-Carnitine [extracellular space] + H2O [cytosol] -> ADP [cytosol] + L-Carnitine [cytosol] + H+ [cytosol] + phosphate [cytosol]
   Genes: SAG0103_RS116360 and SAG0103_RS116365 and SAG0103_RS116370 and SAG0103_RS116355

148. beta-glucuronidase reaction product export cerivastatin-M1
   cerivastatin-M1 [cytosol] -> cerivastatin-M1 [extracellular space]

149. beta-glucuronidase reaction product export cerivastatin-M23
   cerivastatin-M23 [cytosol] -> cerivastatin-M23 [extracellular space]

150. Crotono-betaine ABC transport
   ATP [cytosol] + crotonobetaine [extracellular space] + H2O [cytosol] -> ADP [cytosol] + crotonobetaine [cytosol] + H+ [cytosol] + phosphate [cytosol]
   Genes: SAG0103_RS117485 and SAG0103_RS117480 and SAG0103_RS117480

151. transport of D-Glucuronate cerivastatin-M1-glucuronide
   cerivastatin-M1-glucuronide [extracellular space] -> cerivastatin-M1-glucuronide [cytosol]
   Genes: 1105233.3.1450_58.peg

152. transport of D-Glucuronate cerivastatin-M23-glucuronide
   cerivastatin-M23-glucuronide [extracellular space] -> cerivastatin-M23-glucuronide [cytosol]
   Genes: 1105233.3.1450_58.peg

153. L-cysteine transport via ABC system, EC 3.6.3.21
   ATP [cytosol] + L-cysteine [extracellular space] + H2O [cytosol] -> ADP [cytosol] + L-cysteine [cytosol] + H+ [cytosol] + phosphate [cytosol]
   Genes: 1105233.3.1053_20.peg or 1105233.3.1054_19.peg or 1105233.3.1872_19.peg

154. transport of D-Glucuronate Deaminated Amiodarone Glucuronide (M14)
   Deaminated Amiodarone Glucuronide (M14) [extracellular space] -> Deaminated Amiodarone Glucuronide (M14) [cytosol]
   Genes: 1105233.3.1450_58.peg

155. beta-glucuronidase reaction product export Deaminated Amiodarone (M5)
   Deaminated Amiodarone (M5) [cytosol] -> Deaminated Amiodarone (M5) [extracellular space]

156. diacetyl transport out via proton antiport
   Diacetyl [cytosol] + H+ [extracellular space] -> Diacetyl [extracellular space] + H+ [cytosol]

157. M-diaminopimelic acid ABC transport
   meso-2,6-Diaminoheptanedioate [extracellular space] + ATP [cytosol] + H2O [cytosol] -> meso-2,6-Diaminoheptanedioate [cytosol] + ADP [cytosol] + H+ [cytosol] + phosphate [cytosol]

158. transport of D-Glucuronate Diclofenac Acyl Glucuronide
   Diclofenac Acyl Glucuronide [extracellular space] -> Diclofenac Acyl Glucuronide [cytosol]
   Genes: 1105233.3.1450_58.peg

159. beta-glucuronidase reaction product export Diclofenac
   Diclofenac [cytosol] -> Diclofenac [extracellular space]

160. transport of D-Glucuronate Di-N-Desethylamiodarone Glucuronide Conjugate (DDEA_Glc)
   Di-N-Desethylamiodarone Glucuronide Conjugate (DDEA_Glc) [extracellular space] -> Di-N-Desethylamiodarone Glucuronide Conjugate (DDEA_Glc) [cytosol]
   Genes: 1105233.3.1450_58.peg